One subsystem of Path2Models BMID000000141769, a genome-scale metabolic model of Acetobacter pasteurianus IFO 3283-32: 3 reactions and 2 genes.
The model assigns no subsystems; reactions are grouped by the KEGG pathway of their KEGG reaction, so a group may be only a fragment of its pathway. Arrows are two-way because the pipeline did not curate directions.

1. dienelactone hydrolase, EC 3.1.1.45
   H2O + 3-Chloro-2-methyldienelactone <=> H(+) + 3-chloro-2-methyl-maleylacetate  (intracellular)
   Genes: APA32_17850

2. dienelactone hydrolase, EC 3.1.1.-, 3.1.1.45
   H2O + 2-chloro-5-methyl-dienelactone <=> H(+) + 2-chloro-5-methyl-maleylacetate  (intracellular)
   Genes: APA32_17850

3. Toluene,NADPH:oxogen oxidoreductase (3-hydroxylating), EC 1.14.13.-
   H2O + 3-phenylphenol + NADP(+) <=> H(+) + dioxygen + NADPH + toluene  (intracellular)
   Genes: APA32_26230

Subsystem: Toluene degradation